Peptide metabolism in an organism or community that the file does not name
Subsystem of iNcer (maureencarey/paradigm), a genome-scale metabolic model of an organism or community that the file does not name. It holds 12 reactions.
The model file names no subsystems; reactions are grouped by the subsystem or pathway that their identifiers have in BiGG, VMH, KEGG or MetaCyc, so a group may be only a fragment of its pathway.

1. Metabolism (Formation/Degradation) of ThrThrArg (THRTHRARGr)
   2 H2O + Threonyl-Threonyl-Arginine -> L-Arginine + 2 L-Threonine  (cytoplasm)

2. Metabolism (Formation/Degradation) of MetMetIle (METMETILEr)
   2 H2O + Methionyl-Methionyl-Isoleucine -> L-Isoleucine + 2 L-Methionine  (cytoplasm)

3. Metabolism (Formation/Degradation) of IleAsnHis (ILEASNHISr)
   2 H2O + Isoleucyl-Asparaginyl-Histidine -> L-Asparagine + L-Histidine + L-Isoleucine  (cytoplasm)

4. Metabolism (Formation/Degradation) of IleProLys (ILEPROLYSr)
   2 H2O + Isolecyl-Prolyl-Lysine -> L-Isoleucine + L-Lysine + L-Proline  (cytoplasm)

5. Metabolism (Formation/Degradation) of LysLysLys (LYSLYSLYSr)
   2 H2O + Lysyl-Lysyl-Lysine -> 3 L-Lysine  (cytoplasm)

6. Metabolism (Formation/Degradation) of LeuAsnAsp (LEUASNASPr)
   2 H2O + Leucyl-Asparaginyl-Aspartate -> L-Asparagine + L-Aspartate + L-Leucine  (cytoplasm)

7. Metabolism (Formation/Degradation) of AspValAsn (ASPVALASNr)
   Aspartyl-Valyl-Asparagine + 2 H2O -> L-Asparagine + L-Aspartate + L-Valine  (cytoplasm)

8. Metabolism (Formation/Degradation) of ValLeuPhe (VALLEUPHEr)
   2 H2O + Valyl-Leucyl-Phenylalanine -> L-Leucine + L-Phenylalanine + L-Valine  (cytoplasm)

9. Metabolism (Formation/Degradation) of ThrAsntyr (THRASNTYRr)
   2 H2O + Threonyl-Asparaginyl-Tyrosine -> L-Asparagine + L-Threonine + L-Tyrosine  (cytoplasm)

10. Metabolism (Formation/Degradation) of TrpThrIle (TRPTHRILEr)
   2 H2O + Tryptophanyl-Threonyl-Isoleucine -> L-Isoleucine + L-Threonine + L-Tryptophan  (cytoplasm)

11. Metabolism (Formation/Degradation) of LystyrIle (LYSTYRILEr)
   2 H2O + Lysyl-Tyrosyl-Isoleucine -> L-Isoleucine + L-Lysine + L-Tyrosine  (cytoplasm)

12. Metabolism (Formation/Degradation) of IleArgIle (ILEARGILEr)
   2 H2O + Isoleucyl-Arginyl-Isoleucine -> L-Arginine + 2 L-Isoleucine  (cytoplasm)